Riboflavin metabolism in Oceanobacillus massiliensis str. N'diop
Subsystem of 946235.3 (emmamglass/ProbioticsAndWomensHealth), a genome-scale metabolic model of Oceanobacillus massiliensis str. N'diop. It holds 10 reactions and 17 genes.
The model file names no subsystems; reactions are grouped by the subsystem or pathway that their identifiers have in BiGG, VMH, KEGG or MetaCyc, so a group may be only a fragment of its pathway.
The model names genes by KEGG entries, such as pasa:BAOM_1059. These are probably homologs, not this organism's own genes.

1. 5-amino-6-(5-phosphoribitylamino)uracil phosphatase, EC 3.1.3.-, 3.1.3.104
   5-Amino-6--5-phosphoribitylaminouracil + H2O → 4--1-D-Ribitylamino-5-aminouracil + Phosphate  (cytosol)
   Genes: pasa:BAOM_1059 or tsc:TSC_c23860 or ocn:CUC15_14390 or erm:EYR00_04730 or lgy:T479_03480 or ser:SERP0561 or vil:CFK37_10160 or vir:X953_05425

2. 5-amino-6-(D-ribitylamino)uracil butanedionetransferase, EC 2.5.1.78
   3-4-dihydroxy-2-butanone4-phosphate + 4--1-D-Ribitylamino-5-aminouracil → 2 H2O + Phosphate + H+ + 6-7-Dimethyl-8--1-D-ribityllumazine  (cytosol)
   Genes: vim:GWK91_14500

3. 6,7-Dimethyl-8-(1-D-ribityl)lumazine:6,7-dimethyl-8-(1-D-ribityl), EC 2.5.1.9
   2 6-7-Dimethyl-8--1-D-ribityllumazine + H+ → Riboflavin + 4--1-D-Ribitylamino-5-aminouracil  (cytosol)
   Genes: ocn:CUC15_05205

4. ATP:riboflavin 5'-phosphotransferase, EC 2.7.1.26
   ATP + Riboflavin ⇌ ADP + FMN  (cytosol)
   Genes: sbr:SY1_23010 or ocn:CUC15_09380 or clo:HMPREF0868_0253

5. Fmn Hydrolase, EC 3.1.3.-, 3.1.3.102, 3.1.3.2
   FMN + H2O → Riboflavin + Phosphate + H+  (cytosol)
   Genes: tsc:TSC_c23860 or erm:EYR00_04730

6. ATP:FMN adenylyltransferase, EC 2.7.7.2
   ATP + FMN → PPi + FAD  (cytosol)
   Genes: sbr:SY1_23010 or ocn:CUC15_09380 or clo:HMPREF0868_0253

7. GTP 7,8-8,9-dihydrolase (diphosphate-forming), EC 3.5.4.25
   3 H2O + GTP → Formate + 2,5-Diamino-6-(5'-phosphoribosylamino)-4-pyrimidineone + PPi + 3 H+  (cytosol)
   Genes: arn:CGK93_10245 or ocn:CUC15_01850 or ocn:CUC15_05210

8. 2,5-Diamino-6-hydroxy-4-(5-phosphoribosylamino)-pyrimidine 2-aminohydrolase, EC 3.5.4.26
   H2O + H+ + 2,5-Diamino-6-(5'-phosphoribosylamino)-4-pyrimidineone → 5-Amino-6--5-phosphoribosylaminouracil + NH3  (cytosol)
   Genes: ocn:CUC15_01845

9. 5-Amino-6-(5-Phosphoribitylamino)Uracil:Nadp+ 1'-Oxidoreductase, EC 1.1.1.193
   NADP + 5-Amino-6--5-phosphoribitylaminouracil ⇌ NADPH + H+ + 5-Amino-6--5-phosphoribosylaminouracil  (cytosol)
   Genes: ocn:CUC15_01845

10. 3,4-Dihydroxy-2-butanone 4-phosphate synthase, EC 4.1.99.12
   D-Ribulose5-phosphate → Formate + H+ + 3-4-dihydroxy-2-butanone4-phosphate  (cytosol)
   Genes: ocn:CUC15_05210